One subsystem of 630129.0 (lanl/friendlyNets), a genome-scale metabolic model of Bifidobacterium catenulatum subsp. kashiwanohense: 19 reactions and 16 genes.
The model file names no subsystems; reactions are grouped by the subsystem or pathway that their identifiers have in BiGG, VMH, KEGG or MetaCyc, so a group may be only a fragment of its pathway.

1. L-arogenate:NADP+ oxidoreductase, EC 1.3.1.78, 1.3.1.79
   Pretyrosine + NADP → L-Tyrosine + NADPH + CO2  (cytosol)
   Genes: WP_193564542.1

2. ATP:shikimate 3-phosphotransferase, EC 2.7.1.71
   Shikimate + ATP → 3-phosphoshikimate + ADP + H+  (cytosol)
   Genes: WP_154304389.1

3. Phosphoenolpyruvate:3-phosphoshikimate 5-O-(1-carboxyvinyl)-transferase, EC 2.5.1.19
   Phosphoenolpyruvate + 3-phosphoshikimate ⇌ Phosphate + 5-O--1-Carboxyvinyl-3-phosphoshikimate  (cytosol)
   Genes: WP_033501231.1

4. 5-O-(1-Carboxyvinyl)-3-phosphoshikimate phosphate-lyase (chorismate-forming), EC 4.2.3.5
   5-O--1-Carboxyvinyl-3-phosphoshikimate → Phosphate + Chorismate  (cytosol)
   Genes: WP_154303798.1

5. Chorismate pyruvate-lyase (amino-accepting), EC 4.1.3.27
   L-Glutamine + Chorismate → Anthranilate + Pyruvate + L-Glutamate + H+  (cytosol)
   Genes: WP_033501064.1 and WP_154304349.1

6. N-(5-Phospho-D-ribosyl)anthranilate:pyrophosphate phosphoribosyl-transferase, EC 2.4.2.18
   Anthranilate + PRPP → PPi + H+ + N-5-phosphoribosyl-anthranilate  (cytosol)
   Genes: WP_154304023.1

7. N-(5-Phospho-beta-D-ribosyl)anthranilate ketol-isomerase, EC 5.3.1.24
   N-5-phosphoribosyl-anthranilate ⇌ 1-(2-carboxyphenylamino)-1-deoxyribulose 5-phosphate  (cytosol)
   Genes: WP_004219554.1

8. 1-(2-Carboxyphenylamino)-1-deoxy-D-ribulose-5-phosphate carboxy-lyase(cyclizing), EC 4.1.1.48
   H+ + 1-(2-carboxyphenylamino)-1-deoxyribulose 5-phosphate → H2O + CO2 + Indoleglycerol phosphate  (cytosol)
   Genes: WP_154303877.1

9. (1S,2R)-1-C-(indol-3-yl)glycerol 3-phosphate D-glyceraldehyde-3-phosphate-lyase, EC 4.1.2.8, 4.2.1.20
   Indoleglycerol phosphate ⇌ Glyceraldehyde3-phosphate + indol  (cytosol)
   Genes: WP_154303877.1 and WP_154303876.1

10. L-serine hydro-lyase (adding indole; L-tryptophan-forming), EC 4.2.1.122, 4.2.1.20
   L-Serine + indol → L-Tryptophan + H2O  (cytosol)
   Genes: WP_154303877.1 and WP_154303876.1

11. Chorismate pyruvatemutase, EC 5.4.99.5
   Chorismate → Prephenate  (cytosol)
   Genes: WP_033501441.1 or WP_154304039.1

12. Prephenate:NAD+ oxidoreductase(decarboxylating), EC 1.3.1.12
   Prephenate + NAD → p-hydroxyphenylpyruvate + NADH + CO2  (cytosol)
   Genes: WP_033501231.1

13. prephenate hydro-lyase (decarboxylating; phenylpyruvate-forming), EC 4.2.1.51, 4.2.1.91
   H+ + Prephenate → Phenylpyruvate + H2O + CO2  (cytosol)
   Genes: WP_033501441.1 or WP_154304039.1

14. chorismate pyruvate-lyase (amino-accepting; anthranilate-forming), EC 4.1.3.27
   NH3 + Chorismate → H2O + Pyruvate + H+ + Anthranilate  (cytosol)
   Genes: WP_033501064.1 and WP_154304349.1

15. Shikimate:NADP+ 3-oxidoreductase, EC 1.1.1.25, 1.1.1.282
   NADP + Shikimate ⇌ 3-Dehydroshikimate + NADPH + H+  (cytosol)
   Genes: WP_154303854.1

16. Phosphoenolpyruvate:D-erythrose-4-phosphate C-(1-carboxyvinyl)transferase (phosphate hydrolysing, 2-carboxy-2-oxoethyl-forming), EC 2.5.1.54, 4.1.2.15
   H2O + Phosphoenolpyruvate + D-Erythrose4-phosphate → Phosphate + DAHP  (cytosol)
   Genes: WP_154303486.1 or WP_033500776.1

17. 2-Dehydro-3-deoxy-D-arabino-heptonate 7-phosphate phosphate-lyase (cyclyzing), EC 4.2.3.4
   DAHP → 5-Dehydroquinate + Phosphate  (cytosol)
   Genes: WP_154304389.1

18. 3-Dehydroquinate hydro-lyase, EC 4.2.1.10
   5-Dehydroquinate → H2O + 3-Dehydroshikimate  (cytosol)
   Genes: WP_154303799.1

19. L-arogenate:NAD+ oxidoreductase, EC 1.3.1.43, 1.3.1.79
   NAD + Pretyrosine → NADH + CO2 + L-Tyrosine  (cytosol)
   Genes: WP_193564542.1

Genes: WP_154303877.1, WP_154303876.1, WP_193564542.1, WP_154304389.1, WP_033501231.1, WP_033501064.1, WP_154304349.1, WP_033501441.1, WP_154304039.1, WP_154303854.1, WP_154303798.1, WP_004219554.1, WP_154304023.1, WP_154303799.1, WP_154303486.1, WP_033500776.1

Subsystem: Phenylalanine, tyrosine and tryptophan biosynthesis